One subsystem of Generic genome-scale metabolic model of Homo sapiens (WalhoutLab/eFPA), a genome-scale metabolic model of Homo sapiens: 242 reactions.

1. Metabolism (Formation/Degradation) of AlaArgCys
   2 H2O + Alanyl-Arginyl-Cysteine <=> alanine + arginine + cysteine  (cytosol)

2. Metabolism (Formation/Degradation) of AlaArgGly
   2 H2O + Alanyl-Arginyl-Glycine <=> alanine + arginine + glycine  (cytosol)

3. Metabolism (Formation/Degradation) of AlaAsnLeu
   2 H2O + Alanyl-Asparaginyl-Leucine <=> alanine + asparagine + leucine  (cytosol)

4. Metabolism (Formation/Degradation) of AlaGlyLys
   2 H2O + Alanyl-Glycyl-Lysine <=> alanine + glycine + lysine  (cytosol)

5. Metabolism (Formation/Degradation) of AlaHisAla
   2 H2O + Alanyl-Histidyl-Alanine <=> 2 alanine + histidine  (cytosol)

6. Metabolism (Formation/Degradation) of AlaLysThr
   2 H2O + Alanyl-Lysine-Threonine <=> alanine + lysine + threonine  (cytosol)

7. Metabolism (Formation/Degradation) of ArgAlaPhe
   2 H2O + Arginyl-Alanine-Phenylalanine <=> alanine + arginine + phenylalanine  (cytosol)

8. Metabolism (Formation/Degradation) of ArgAlaThr
   2 H2O + Arginyl-Alanyl-Threonine <=> alanine + arginine + threonine  (cytosol)

9. Metabolism (Formation/Degradation) of AspAlaArg
   2 H2O + Asparaginyl-Alanyl-Arginine <=> alanine + arginine + aspartate  (cytosol)

10. Metabolism (Formation/Degradation) of GluTrpAla
   2 H2O + Glutamyl-Tryptophanyl-Alanine <=> alanine + glutamate + tryptophan  (cytosol)

11. Metabolism (Formation/Degradation) of HisGlnAla
   2 H2O + Histidyl-Glutaminyl-Alanine <=> alanine + glutamine + histidine  (cytosol)

12. Metabolism (Formation/Degradation) of HisLysAla
   2 H2O + Histidyl-Lysyl-Alanine <=> alanine + histidine + lysine  (cytosol)

13. Metabolism (Formation/Degradation) of LeuAlaArg
   2 H2O + Leucyl-Alanyl-Arginine <=> alanine + arginine + leucine  (cytosol)

14. Metabolism (Formation/Degradation) of PheLysAla
   2 H2O + Phenylalanyl-Lysyl-Alanine <=> alanine + lysine + phenylalanine  (cytosol)

15. Metabolism (Formation/Degradation) of SerArgAla
   2 H2O + Seryl-Arginyl-Alanine <=> alanine + arginine + serine  (cytosol)

16. Metabolism (Formation/Degradation) of TrpAlaPro
   2 H2O + Tryptophanyl-Alanyl-Proline <=> alanine + proline + tryptophan  (cytosol)

17. Metabolism (Formation/Degradation) of TrpArgAla
   2 H2O + Tryptophanyl-Arginyl-Alanine <=> alanine + arginine + tryptophan  (cytosol)

18. Metabolism (Formation/Degradation) of TyrAla
   H2O + Tyrosyl-Alanine <=> alanine + tyrosine  (cytosol)

19. Metabolism (Formation/Degradation) of TyrAlaPhe
   2 H2O + Tyrosyl-Alaninyl-Phenylalanine <=> alanine + phenylalanine + tyrosine  (cytosol)

20. Metabolism (Formation/Degradation) of ArgLeuPhe
   2 H2O + Arginyl-Leucyl-Phenylalanine <=> arginine + leucine + phenylalanine  (cytosol)

21. Metabolism (Formation/Degradation) of ArgAlaAla
   arginine + D-Alanyl-D-Alanine <=> H2O + Arginyl-Alanyl-Alanine  (cytosol)

22. Metabolism (Formation/Degradation) of ArgArg
   H2O + Arginyl-Arginine <=> 2 arginine  (cytosol)

23. Metabolism (Formation/Degradation) of ArgArgLys
   2 H2O + Arginyl-Arginyl-Lysine <=> 2 arginine + lysine  (cytosol)

24. Metabolism (Formation/Degradation) of ArgArgMet
   2 H2O + Arginyl-Arginyl-Metheonine <=> 2 arginine + methionine  (cytosol)

25. Metabolism (Formation/Degradation) of ArgCysGly
   2 H2O + Arginyl-Cystinyl-Glycine <=> arginine + cysteine + glycine  (cytosol)

26. Metabolism (Formation/Degradation) of ArgCysSer
   2 H2O + Arginyl-Cystinyl-Serine <=> arginine + cysteine + serine  (cytosol)

27. Metabolism (Formation/Degradation) of ArgGluGlu
   2 H2O + Arginyl-Glutamyl-Glutamate <=> arginine + 2 glutamate  (cytosol)

28. Metabolism (Formation/Degradation) of ArgGluPro
   2 H2O + Arginyl-Glutamyl-Proline <=> arginine + glutamate + proline  (cytosol)

29. Metabolism (Formation/Degradation) of ArgGlyGly
   arginine + Glycyl-Glycine <=> H2O + Arginyl-Glycyl-Glycine  (cytosol)

30. Metabolism (Formation/Degradation) of ArgHisThr
   2 H2O + Arginyl-Histidyl-Threonine <=> arginine + histidine + threonine  (cytosol)

31. Metabolism (Formation/Degradation) of ArgLysAsp
   2 H2O + Arginyl-Lysyl-Aspartate <=> arginine + aspartate + lysine  (cytosol)

32. Metabolism (Formation/Degradation) of ArgPheArg
   2 H2O + Arginyl-Phenylalanine-Arginine <=> 2 arginine + phenylalanine  (cytosol)

33. Metabolism (Formation/Degradation) of ArgProMet
   2 H2O + Arginyl-Prolyl-Methionine <=> arginine + methionine + proline  (cytosol)

34. Metabolism (Formation/Degradation) of ArgProThr
   2 H2O + Arginyl-Prolyl-Threonine <=> arginine + proline + threonine  (cytosol)

35. Metabolism (Formation/Degradation) of ArgSerSer
   2 H2O + Arginyl-Seryl-Serine <=> arginine + 2 serine  (cytosol)

36. Metabolism (Formation/Degradation) of ArgtyrVal
   2 H2O + Argtyrval <=> arginine + tyrosine + valine  (cytosol)

37. Metabolism (Formation/Degradation) of ArgValCys
   2 H2O + Arginyl-Valyl-Cysteine <=> arginine + cysteine + valine  (cytosol)

38. Metabolism (Formation/Degradation) of ArgValTrp
   2 H2O + Arginyl-Valyl-Tryptophan <=> arginine + tryptophan + valine  (cytosol)

39. Metabolism (Formation/Degradation) of AsnAsnArg
   2 H2O + Asparaginyl-Asparaginyl-Arginine <=> arginine + 2 asparagine  (cytosol)

40. Metabolism (Formation/Degradation) of GluArgLeu
   2 H2O + Glutaminyl-Arginyl-Leucine <=> arginine + glutamate + leucine  (cytosol)

41. Metabolism (Formation/Degradation) of HisArgCys
   2 H2O + Histidyl-Arginyl-Cysteine <=> arginine + cysteine + histidine  (cytosol)

42. Metabolism (Formation/Degradation) of HisArgSer
   2 H2O + Histidyl-Arginyl-Serine <=> arginine + histidine + serine  (cytosol)

43. Metabolism (Formation/Degradation) of HisPheArg
   2 H2O + Histidyl-Phenylalanyl-Arginine <=> arginine + histidine + phenylalanine  (cytosol)

44. Metabolism (Formation/Degradation) of IleArgIle
   2 H2O + Isoleucyl-Arginyl-Isoleucine <=> arginine + 2 isoleucine  (cytosol)

45. Metabolism (Formation/Degradation) of IleGlyArg
   2 H2O + Isolecyl-Glycyl-Arginine <=> arginine + glycine + isoleucine  (cytosol)

46. Metabolism (Formation/Degradation) of IleSerArg
   2 H2O + Isolecyl-Seryl-Arginine <=> arginine + isoleucine + serine  (cytosol)

47. Metabolism (Formation/Degradation) of LeuProArg
   2 H2O + Leucyl-Prolyl-Arginine <=> arginine + leucine + proline  (cytosol)

48. Metabolism (Formation/Degradation) of LeuTrpArg
   2 H2O + Leucyl-Tryptophanyl-Arginine <=> arginine + leucine + tryptophan  (cytosol)

49. Metabolism (Formation/Degradation) of LysArgLeu
   H+ + 2 H2O + Lysyl-Arginyl-Leucine <=> arginine + leucine + lysine  (cytosol)

50. Metabolism (Formation/Degradation) of LysTrpArg
   2 H2O + Lysyl-Tryptophanyl-Arginine <=> arginine + lysine + tryptophan  (cytosol)

51. Metabolism (Formation/Degradation) of MetArgLeu
   2 H2O + Methionyl-Arginyl-Leucine <=> arginine + leucine + methionine  (cytosol)

52. Metabolism (Formation/Degradation) of MetGlyArg
   2 H2O + Methionyl-Glycyl-Arginine <=> arginine + glycine + methionine  (cytosol)

53. Metabolism (Formation/Degradation) of MetPheArg
   2 H2O + Methionyl-Phenylalanyl-Arginine <=> arginine + methionine + phenylalanine  (cytosol)

54. Metabolism (Formation/Degradation) of PheProArg
   2 H2O + Phenylalanyl-Prolyl-Arginine <=> arginine + phenylalanine + proline  (cytosol)

55. Metabolism (Formation/Degradation) of ProArgAsp
   2 H2O + Prolyl-Arginyl-Aspartate <=> arginine + aspartate + proline  (cytosol)

56. Metabolism (Formation/Degradation) of ProArgCys
   2 H2O + Prolyl-Arginyl-Cysteine <=> arginine + cysteine + proline  (cytosol)

57. Metabolism (Formation/Degradation) of ProLeuArg
   2 H2O + Prolyl-Leucyl-Arginine <=> arginine + leucine + proline  (cytosol)

58. Metabolism (Formation/Degradation) of ProProArg
   2 H2O + Prolyl-Prolyl-Arginine <=> arginine + 2 proline  (cytosol)

59. Metabolism (Formation/Degradation) of SerArgTrp
   2 H2O + Seryl-Arginyl-Tryptophan <=> arginine + serine + tryptophan  (cytosol)

60. Metabolism (Formation/Degradation) of SerCysArg
   2 H2O + Seryl-Cysteinyl-Arginine <=> arginine + cysteine + serine  (cytosol)

61. Metabolism (Formation/Degradation) of ThrArgtyr
   2 H2O + Threonyl-Arginyl-Tyrosine <=> arginine + threonine + tyrosine  (cytosol)

62. Metabolism (Formation/Degradation) of ThrIleArg
   2 H2O + Threonyl-Isoleucyl-Arginine <=> arginine + isoleucine + threonine  (cytosol)

63. Metabolism (Formation/Degradation) of ThrMetArg
   2 H2O + Threonyl-Methionyl-Arginine <=> arginine + methionine + threonine  (cytosol)

64. Metabolism (Formation/Degradation) of ThrPheArg
   2 H2O + Threonyl-Phenylalanyl-Arginine <=> arginine + phenylalanine + threonine  (cytosol)

65. Metabolism (Formation/Degradation) of ThrSerArg
   2 H2O + Threonyl-Seryl-Arginine <=> arginine + serine + threonine  (cytosol)

66. Metabolism (Formation/Degradation) of ThrThrArg
   2 H2O + Threonyl-Threonyl-Arginine <=> arginine + 2 threonine  (cytosol)

67. Metabolism (Formation/Degradation) of TrpMetArg
   2 H2O + Tryptophanyl-Methionyl-Arginine <=> arginine + methionine + tryptophan  (cytosol)

68. Metabolism (Formation/Degradation) of TyrArgGlu
   2 H2O + Tyrosyl-Arginyl-Glutamate <=> arginine + glutamate + tyrosine  (cytosol)

69. Metabolism (Formation/Degradation) of TyrArgSer
   2 H2O + Tyrosyl-Arginyl-Serine <=> arginine + serine + tyrosine  (cytosol)

70. Metabolism (Formation/Degradation) of TyrAspArg
   2 H2O + Tyrosyl-Aspartyl-Arginine <=> arginine + aspartate + tyrosine  (cytosol)

71. Metabolism (Formation/Degradation) of TyrLeuArg
   2 H2O + Tyrosyl-Leucyl-Arginine <=> arginine + leucine + tyrosine  (cytosol)

72. Metabolism (Formation/Degradation) of ValArgGly
   2 H2O + Valyl-Arginyl-Glycine <=> arginine + glycine + valine  (cytosol)

73. Metabolism (Formation/Degradation) of ValPheArg
   2 H2O + Valyl-Phenylalanyl-Arginine <=> arginine + phenylalanine + valine  (cytosol)

74. Metabolism (Formation/Degradation) of ValSerArg
   2 H2O + Valyl-Seryl-Arginine <=> arginine + serine + valine  (cytosol)

75. Metabolism (Formation/Degradation) of CysSerMet
   2 H2O + Cystyl-Seryl-Methionine <=> cysteine + methionine + serine  (cytosol)

76. Metabolism (Formation/Degradation) of AsnCysCys
   2 H2O + Asparaginyl-Cysteinyl-Cysteine <=> asparagine + 2 cysteine  (cytosol)

77. Metabolism (Formation/Degradation) of AsnMetPro
   2 H2O + Asparaginyl-Methionyl-Proline <=> asparagine + methionine + proline  (cytosol)

78. Metabolism (Formation/Degradation) of AsnPheAsp
   2 H2O + Asparaginyl-Phenylalanyl-Aspartate <=> asparagine + aspartate + phenylalanine  (cytosol)

79. Metabolism (Formation/Degradation) of AsnPheCys
   2 H2O + Asparaginyl-Phenylalanyl-Cysteine <=> asparagine + cysteine + phenylalanine  (cytosol)

80. Metabolism (Formation/Degradation) of AsntyrGly
   2 H2O + Asparaginyl-Tyrosyl-Glycine <=> asparagine + glycine + tyrosine  (cytosol)

81. Metabolism (Formation/Degradation) of AsntyrPhe
   2 H2O + Asparaginyl-Tyrosyl-Phenylalanine <=> asparagine + phenylalanine + tyrosine  (cytosol)

82. Metabolism (Formation/Degradation) of AsntyrThr
   2 H2O + Asparaginyl-Tyrosyl-Threonine <=> asparagine + threonine + tyrosine  (cytosol)

83. Metabolism (Formation/Degradation) of AspAsnGlu
   2 H2O + Aspartyl-Asparaginyl-Glutamate <=> asparagine + aspartate + glutamate  (cytosol)

84. Metabolism (Formation/Degradation) of AspValAsn
   2 H2O + Aspartyl-Valyl-Asparagine <=> asparagine + aspartate + valine  (cytosol)

85. Metabolism (Formation/Degradation) of CysAsnMet
   2 H2O + Cystyl-Asparaginyl-Methionine <=> asparagine + cysteine + methionine  (cytosol)

86. Metabolism (Formation/Degradation) of CystyrAsn
   2 H2O + Cystyl-Tyrosyl-Asparagine <=> asparagine + cysteine + tyrosine  (cytosol)

87. Metabolism (Formation/Degradation) of GlnAsnGln
   2 H2O + Glutaminyl-Asparaginyl-Glutamine <=> asparagine + 2 glutamine  (cytosol)

88. Metabolism (Formation/Degradation) of GluAsnLeu
   2 H2O + Glutaminyl-Asparaginyl-Leucine <=> asparagine + glutamate + leucine  (cytosol)

89. Metabolism (Formation/Degradation) of GlyHisAsn
   2 H2O + Glycyl-Histidyl-Asparagine <=> asparagine + glycine + histidine  (cytosol)

90. Metabolism (Formation/Degradation) of IleAsnHis
   2 H2O + Isoleucyl-Asparaginyl-Histidine <=> asparagine + histidine + isoleucine  (cytosol)

91. Metabolism (Formation/Degradation) of LeuAsnAsp
   2 H2O + Leucyl-Asparaginyl-Aspartate <=> asparagine + aspartate + leucine  (cytosol)

92. Metabolism (Formation/Degradation) of MetAsntyr
   2 H2O + Methionyl-Asparaginyl-Tyrosine <=> asparagine + methionine + tyrosine  (cytosol)

93. Metabolism (Formation/Degradation) of PheAsnMet
   2 H2O + Phenylalanyl-Asparaginyl-Methionine <=> asparagine + methionine + phenylalanine  (cytosol)

94. Metabolism (Formation/Degradation) of PhePheAsn
   2 H2O + Phenylalanyl-Phenylalaninyl-Asparagine <=> asparagine + 2 phenylalanine  (cytosol)

95. Metabolism (Formation/Degradation) of ProAsnCys
   2 H2O + Prolyl-Asparaginyl-Cysteine <=> asparagine + cysteine + proline  (cytosol)

96. Metabolism (Formation/Degradation) of ThrAsntyr
   2 H2O + Threonyl-Asparaginyl-Tyrosine <=> asparagine + threonine + tyrosine  (cytosol)

97. Metabolism (Formation/Degradation) of ValHisAsn
   2 H2O + Valyl-Histidyl-Asparagine <=> asparagine + histidine + valine  (cytosol)

98. Metabolism (Formation/Degradation) of AspHisCys
   2 H2O + Aspartyl-Histidyl-Cysteine <=> aspartate + cysteine + histidine  (cytosol)

99. Metabolism (Formation/Degradation) of AspGlu
   H2O + Aspartyl-Glutamate <=> aspartate + glutamate  (cytosol)

100. Metabolism (Formation/Degradation) of AspGluPro
   2 H2O + Aspartyl-Glutamyl-Proline <=> aspartate + glutamate + proline  (cytosol)

101. Metabolism (Formation/Degradation) of AspGluTrp
   2 H2O + Aspartyl-Glutamyl-Tryptophan <=> aspartate + glutamate + tryptophan  (cytosol)

102. Metabolism (Formation/Degradation) of AspHisPro
   2 H2O + Aspartyl-Histidyl-Proline <=> aspartate + histidine + proline  (cytosol)

103. Metabolism (Formation/Degradation) of AspLysGlu
   2 H2O + Aspartyl-Lysyl-Glutamate <=> aspartate + glutamate + lysine  (cytosol)

104. Metabolism (Formation/Degradation) of AspLysHis
   2 H2O + Aspartyl-Lysyl-Histidine <=> aspartate + histidine + lysine  (cytosol)

105. Metabolism (Formation/Degradation) of AspMetAsp
   2 H2O + Aspartyl-Methionyl-Aspartate <=> 2 aspartate + methionine  (cytosol)

106. Metabolism (Formation/Degradation) of AspProLys
   2 H2O + Aspartyl-Prolyl-Lysine <=> aspartate + lysine + proline  (cytosol)

107. Metabolism (Formation/Degradation) of CysAspPhe
   2 H2O + Cystyl-Aspartyl-Phenylalanine <=> aspartate + cysteine + phenylalanine  (cytosol)

108. Metabolism (Formation/Degradation) of HisAsp
   H2O + Histidyl-Aspartate <=> aspartate + histidine  (cytosol)

109. Metabolism (Formation/Degradation) of IleAsp
   H2O + Isolecyl-Aspartate <=> aspartate + isoleucine  (cytosol)

110. Metabolism (Formation/Degradation) of LeuAspLys
   2 H2O + Leucyl-Aspartyl-Lysine <=> aspartate + leucine + lysine  (cytosol)

111. Metabolism (Formation/Degradation) of PheAsp
   H2O + Phenylalanyl-Aspartate <=> aspartate + phenylalanine  (cytosol)

112. Metabolism (Formation/Degradation) of PheLeuAsp
   2 H2O + Phenylalanyl-Leucyl-Aspartate <=> aspartate + leucine + phenylalanine  (cytosol)

113. Metabolism (Formation/Degradation) of TrpAspAsp
   2 H2O + Tryptophanyl-Aspartyl-Aspartate <=> 2 aspartate + tryptophan  (cytosol)

114. Metabolism (Formation/Degradation) of TrpValAsp
   2 H2O + Tryptophanyl-Valyl-Aspartate <=> aspartate + tryptophan + valine  (cytosol)

115. Metabolism (Formation/Degradation) of TrpGlyAsp
   2 H2O + Tryptophanyl-Glycyl-Aspartate <=> aspartate + glycine + tryptophan  (cytosol)

116. Metabolism (Formation/Degradation) of GlyHisLys
   2 H2O + Glycyl-Histidyl-Lysine <=> glycine + histidine + lysine  (cytosol)

117. Metabolism (Formation/Degradation) of GlyLysCys
   2 H2O + Glycyl-Lysyl-Cysteine <=> cysteine + glycine + lysine  (cytosol)

118. Metabolism (Formation/Degradation) of CysCys
   H2O + Cystyl-Cysteine <=> 2 cysteine  (cytosol)

119. Metabolism (Formation/Degradation) of CysGlnMet
   2 H2O + Cystyl-Glutaminyl-Methionine <=> cysteine + glutamine + methionine  (cytosol)

120. Metabolism (Formation/Degradation) of CysGluHis
   2 H2O + Cystyl-Glutamyl-Histidine <=> cysteine + glutamate + histidine  (cytosol)

121. Metabolism (Formation/Degradation) of CysGluTrp
   2 H2O + Cystyl-Glutamyl-Tryptophan <=> cysteine + glutamate + tryptophan  (cytosol)

122. Metabolism (Formation/Degradation) of CysLeuThr
   2 H2O + Cystyl-Leucyl-Threonine <=> cysteine + leucine + threonine  (cytosol)

123. Metabolism (Formation/Degradation) of HisCysCys
   2 H2O + Histidyl-Cystyl-Cysteine <=> 2 cysteine + histidine  (cytosol)

124. Metabolism (Formation/Degradation) of LysCysHis
   2 H2O + Lysyl-Cysteinyl-Histidine <=> cysteine + histidine + lysine  (cytosol)

125. Metabolism (Formation/Degradation) of ProCys
   H2O + Prolyl-Cysteine <=> cysteine + proline  (cytosol)

126. Metabolism (Formation/Degradation) of TyrCysGly
   2 H2O + Tyrosyl-Cysteinyl-Glycine <=> cysteine + glycine + tyrosine  (cytosol)

127. Metabolism (Formation/Degradation) of TyrCysThr
   2 H2O + Tyrosyl-Cysteinyl-Threonine <=> cysteine + threonine + tyrosine  (cytosol)

128. Metabolism (Formation/Degradation) of GluThr
   H2O + Glutamyl-Threonine <=> glutamate + threonine  (cytosol)

129. Metabolism (Formation/Degradation) of GlnProGlu
   2 H2O + Glutaminyl-Prolyl-Glutamate <=> glutamate + glutamine + proline  (cytosol)

130. Metabolism (Formation/Degradation) of GlnTrpGlu
   2 H2O + Glutaminyl-Tryptophanyl-Glutamate <=> glutamate + glutamine + tryptophan  (cytosol)

131. Metabolism (Formation/Degradation) of GluGlu
   H2O + Glutamyl-Glutamate <=> 2 glutamate  (cytosol)

132. Metabolism (Formation/Degradation) of GluIleLys
   2 H2O + Glutamyl-Isoleucyl-Lysine <=> glutamate + isoleucine + lysine  (cytosol)

133. Metabolism (Formation/Degradation) of GluLeu
   H2O + Glutamyl-Leucine <=> glutamate + leucine  (cytosol)

134. Metabolism (Formation/Degradation) of GluMet
   H2O + Glutamyl-Methionine <=> glutamate + methionine  (cytosol)

135. Metabolism (Formation/Degradation) of GluMetHis
   2 H2O + Glutamyl-Methioninyl-Histidine <=> glutamate + histidine + methionine  (cytosol)

136. Metabolism (Formation/Degradation) of GluThrLys
   2 H2O + Glutamyl-Threonyl-Lysine <=> glutamate + lysine + threonine  (cytosol)

137. Metabolism (Formation/Degradation) of HisGlu
   H2O + Histidyl-Glutamate <=> glutamate + histidine  (cytosol)

138. Metabolism (Formation/Degradation) of HisGluGln
   2 H2O + Histidyl-Glutamyl-Glutamine <=> glutamate + glutamine + histidine  (cytosol)

139. Metabolism (Formation/Degradation) of HisLysGlu
   2 H2O + Histidyl-Lysyl-Glutamate <=> glutamate + histidine + lysine  (cytosol)

140. Metabolism (Formation/Degradation) of IleGlnGlu
   2 H2O + Isolecyl-Glutaminyl-Glutamate <=> glutamate + glutamine + isoleucine  (cytosol)

141. Metabolism (Formation/Degradation) of LysGluGlu
   2 H2O + Lysyl-Glutamyl-Glutamate <=> 2 glutamate + lysine  (cytosol)

142. Metabolism (Formation/Degradation) of ProGluLys
   2 H2O + Prolyl-Glutamatsyl-Lysine <=> glutamate + lysine + proline  (cytosol)

143. Metabolism (Formation/Degradation) of SerGlyGlu
   2 H2O + Seryl-Glycyl-Glutamate <=> glutamate + glycine + serine  (cytosol)

144. Metabolism (Formation/Degradation) of ThrGlnGlu
   2 H2O + Threonyl-Glutaminyl-Glutamate <=> glutamate + glutamine + threonine  (cytosol)

145. Metabolism (Formation/Degradation) of TrpGluGly
   2 H2O + Tryptophanyl-Glutamyl-Glycine <=> glutamate + glycine + tryptophan  (cytosol)

146. Metabolism (Formation/Degradation) of TrpGluLeu
   2 H2O + Tryptophanyl-Glutamyl-Leucine <=> glutamate + leucine + tryptophan  (cytosol)

147. Metabolism (Formation/Degradation) of TrpGluPro
   2 H2O + Tryptophanyl-Glutamyl-Proline <=> glutamate + proline + tryptophan  (cytosol)

148. Metabolism (Formation/Degradation) of TrpGlutyr
   2 H2O + Tryptophanyl-Glutamyl-Tyrosine <=> glutamate + tryptophan + tyrosine  (cytosol)

149. Metabolism (Formation/Degradation) of TrpThrGlu
   2 H2O + Tryptophanyl-Threonyl-Glutamate <=> glutamate + threonine + tryptophan  (cytosol)

150. Metabolism (Formation/Degradation) of TyrGlu
   H2O + Tyrosyl-Glutamate <=> glutamate + tyrosine  (cytosol)

151. Metabolism (Formation/Degradation) of GlntyrLeu
   2 H2O + Glutaminyl-Tyrosyl-Leucine <=> glutamine + leucine + tyrosine  (cytosol)

152. Metabolism (Formation/Degradation) of GlnHisHis
   2 H2O + Glutaminyl-Histidyl-Histidine <=> glutamine + 2 histidine  (cytosol)

153. Metabolism (Formation/Degradation) of GlnHisLys
   2 H2O + Glutaminyl-Histidyl-Lysine <=> glutamine + histidine + lysine  (cytosol)

154. Metabolism (Formation/Degradation) of GlnLysLys
   2 H2O + Glutaminyl-Lysyl-Lysine <=> glutamine + 2 lysine  (cytosol)

155. Metabolism (Formation/Degradation) of GlnLysTrp
   2 H2O + Glutaminyl-Lysyl-Tryptophan <=> glutamine + lysine + tryptophan  (cytosol)

156. Metabolism (Formation/Degradation) of HisMetGln
   2 H2O + Histidyl-Methionyl-Glutamine <=> glutamine + histidine + methionine  (cytosol)

157. Metabolism (Formation/Degradation) of LysGlnPhe
   2 H2O + Lysyl-Glutaminyl-Phenylalanine <=> glutamine + lysine + phenylalanine  (cytosol)

158. Metabolism (Formation/Degradation) of MetGlntyr
   2 H2O + Methionyl-Glutaminyl-Tyrosine <=> glutamine + methionine + tyrosine  (cytosol)

159. Metabolism (Formation/Degradation) of PheGlnPhe
   2 H2O + Phenylalanyl-Glutaminyl-Phenylalanine <=> glutamine + 2 phenylalanine  (cytosol)

160. Metabolism (Formation/Degradation) of PhetyrGln
   2 H2O + Phenylalanyl-Tyrosinyl-Glutamine <=> glutamine + phenylalanine + tyrosine  (cytosol)

161. Metabolism (Formation/Degradation) of ProGlnPro
   2 H2O + Prolyl-Glutaminyl-Proline <=> glutamine + 2 proline  (cytosol)

162. Metabolism (Formation/Degradation) of ProValGln
   2 H2O + Prolyl-Valyl-Glutamine <=> glutamine + proline + valine  (cytosol)

163. Metabolism (Formation/Degradation) of ThrGlntyr
   2 H2O + Threonyl-Glutaminyl-Tyrosine <=> glutamine + threonine + tyrosine  (cytosol)

164. Metabolism (Formation/Degradation) of TrpGlnGln
   2 H2O + Tryptophanyl-Glutaminyl-Glutamine <=> 2 glutamine + tryptophan  (cytosol)

165. Metabolism (Formation/Degradation) of TrptyrGln
   2 H2O + Tryptophanyl-Tyrosyl-Glutamine <=> glutamine + tryptophan + tyrosine  (cytosol)

166. Metabolism (Formation/Degradation) of HisTrpHis
   2 H2O + Histidyl-Tryptophanyl-Histidine <=> 2 histidine + tryptophan  (cytosol)

167. Metabolism (Formation/Degradation) of GlyValHis
   2 H2O + Glycyl-Valyl-Histidine <=> glycine + histidine + valine  (cytosol)

168. Metabolism (Formation/Degradation) of GlyLysPhe
   2 H2O + Glycyl-Lysyl-Phenylalanine <=> glycine + lysine + phenylalanine  (cytosol)

169. Metabolism (Formation/Degradation) of GlytyrLys
   2 H2O + Glycyl-Tyrosyl-Lysine <=> glycine + lysine + tyrosine  (cytosol)

170. Metabolism (Formation/Degradation) of HisGlyLys
   2 H2O + Histidyl-Lysyl-Lysine <=> glycine + histidine + lysine  (cytosol)

171. Metabolism (Formation/Degradation) of TrpGlyVal
   2 H2O + Tryptophanyl-Glycyl-Valine <=> glycine + tryptophan + valine  (cytosol)

172. Metabolism (Formation/Degradation) of IleTrptyr
   2 H2O + Isolecyl-Tryptophanyl-Tyrosine <=> isoleucine + tryptophan + tyrosine  (cytosol)

173. Metabolism (Formation/Degradation) of HisLysIle
   2 H2O + Histidyl-Lysyl-Isoleucine <=> histidine + isoleucine + lysine  (cytosol)

174. Metabolism (Formation/Degradation) of HisHisLys
   2 H2O + Histidyl-Histidyl-Lysine <=> 2 histidine + lysine  (cytosol)

175. Metabolism (Formation/Degradation) of HisLysThr
   2 H2O + Histidyl-Lysyl-Threonine <=> histidine + lysine + threonine  (cytosol)

176. Metabolism (Formation/Degradation) of HisLysVal
   2 H2O + Histidyl-Lysyl-Valine <=> histidine + lysine + valine  (cytosol)

177. Metabolism (Formation/Degradation) of HisMet
   H2O + Histidyl-Methionine <=> histidine + methionine  (cytosol)

178. Metabolism (Formation/Degradation) of HisProLys
   2 H2O + Histidyl-Prolyl-Lysine <=> histidine + lysine + proline  (cytosol)

179. Metabolism (Formation/Degradation) of MetHisLys
   2 H2O + Methionyl-Histidyl-Lysine <=> histidine + lysine + methionine  (cytosol)

180. Metabolism (Formation/Degradation) of PheLeuHis
   2 H2O + Phenylalanyl-Leucyl-Histidine <=> histidine + leucine + phenylalanine  (cytosol)

181. Metabolism (Formation/Degradation) of ProHis
   H2O + Prolyl-Histidine <=> histidine + proline  (cytosol)

182. Metabolism (Formation/Degradation) of ProHistyr
   2 H2O + Prolyl-Histidyl-Tyrosine <=> H+ + histidine + proline + tyrosine  (cytosol)

183. Metabolism (Formation/Degradation) of SerLysHis
   2 H2O + Seryl-Lysyl-Histidine <=> histidine + lysine + serine  (cytosol)

184. Metabolism (Formation/Degradation) of SerTrpHis
   2 H2O + Seryl-Tryptophanyl-Histidine <=> histidine + serine + tryptophan  (cytosol)

185. Metabolism (Formation/Degradation) of ThrHisHis
   2 H2O + Threonyl-Histidinyl-Histidine <=> 2 histidine + threonine  (cytosol)

186. Metabolism (Formation/Degradation) of TrpHisMet
   2 H2O + Tryptophanyl-Histidyl-Methionine <=> histidine + methionine + tryptophan  (cytosol)

187. Metabolism (Formation/Degradation) of MetMetIle
   2 H2O + Methionyl-Methionyl-Isoleucine <=> isoleucine + 2 methionine  (cytosol)

188. Metabolism (Formation/Degradation) of IleProLys
   2 H2O + Isolecyl-Prolyl-Lysine <=> isoleucine + lysine + proline  (cytosol)

189. Metabolism (Formation/Degradation) of LysPheIle
   2 H2O + Lysyl-Phenylalanyl-Isoleucine <=> isoleucine + lysine + phenylalanine  (cytosol)

190. Metabolism (Formation/Degradation) of LystyrIle
   2 H2O + Lysyl-Tyrosyl-Isoleucine <=> isoleucine + lysine + tyrosine  (cytosol)

191. Metabolism (Formation/Degradation) of TrpIleLys
   2 H2O + Tryptophanyl-Isoleucyl-Lysine <=> isoleucine + lysine + tryptophan  (cytosol)

192. Metabolism (Formation/Degradation) of TrpIleTrp
   2 H2O + Tryptophanyl-Isoleucyl-Tryptophan <=> isoleucine + 2 tryptophan  (cytosol)

193. Metabolism (Formation/Degradation) of TrpThrIle
   2 H2O + Tryptophanyl-Threonyl-Isoleucine <=> isoleucine + threonine + tryptophan  (cytosol)

194. Metabolism (Formation/Degradation) of PhePheThr
   2 H2O + Phenylalanyl-Phenylalaninyl-Threonine <=> 2 phenylalanine + threonine  (cytosol)

195. Metabolism (Formation/Degradation) of LysValPhe
   2 H2O + Lysyl-Valyl-Phenylalanine <=> lysine + phenylalanine + valine  (cytosol)

196. Metabolism (Formation/Degradation) of LysLysLys
   2 H2O + Lysyl-Lysyl-Lysine <=> 3 lysine  (cytosol)

197. Metabolism (Formation/Degradation) of LysValTrp
   2 H2O + Lysyl-Valyl-Tryptophan <=> lysine + tryptophan + valine  (cytosol)

198. Metabolism (Formation/Degradation) of PheLysPro
   2 H2O + Phenylalanyl-Lysyl-Proline <=> lysine + phenylalanine + proline  (cytosol)

199. Metabolism (Formation/Degradation) of PheThrLys
   2 H2O + Phenylalanyl-Threonyl-Lysine <=> lysine + phenylalanine + threonine  (cytosol)

200. Metabolism (Formation/Degradation) of PhetyrLys
   2 H2O + Phenylalanyl-Tyrosinyl-Lysine <=> lysine + phenylalanine + tyrosine  (cytosol)

201. Metabolism (Formation/Degradation) of ProLysPro
   2 H2O + Prolyl-Lysyl-Proline <=> lysine + 2 proline  (cytosol)

202. Metabolism (Formation/Degradation) of ProTrpLys
   2 H2O + Prolyl-Tryptophanyl-Lysine <=> lysine + proline + tryptophan  (cytosol)

203. Metabolism (Formation/Degradation) of SerPheLys
   2 H2O + Seryl-Phenylalanyl-Lysine <=> lysine + phenylalanine + serine  (cytosol)

204. Metabolism (Formation/Degradation) of TrpLys
   H2O + Tryptophanyl-Lysine <=> lysine + tryptophan  (cytosol)

205. Metabolism (Formation/Degradation) of ValLystyr
   2 H2O + Valyl-Lysyl-Tyrosine <=> lysine + tyrosine + valine  (cytosol)

206. Metabolism (Formation/Degradation) of Leutyrtyr
   2 H2O + Leucyl-Tyrosyl-Tyrosine <=> leucine + 2 tyrosine  (cytosol)

207. Metabolism (Formation/Degradation) of LeuLeuTrp
   2 H2O + Leucyl-Leucyl-Tryptophan <=> 2 leucine + tryptophan  (cytosol)

208. Metabolism (Formation/Degradation) of LeuPro
   H2O + Leucyl-Proline <=> leucine + proline  (cytosol)

209. Metabolism (Formation/Degradation) of LeuSerTrp
   2 H2O + Leucyl-Seryl-Tryptophan <=> leucine + serine + tryptophan  (cytosol)

210. Metabolism (Formation/Degradation) of LeuTrp
   H2O + Leucyl-Tryptophan <=> leucine + tryptophan  (cytosol)

211. Metabolism (Formation/Degradation) of LeuVal
   H2O + Leucyl-Valine <=> leucine + valine  (cytosol)

212. Metabolism (Formation/Degradation) of PheLeu
   H2O + Phenylalanyl-Leucine <=> leucine + phenylalanine  (cytosol)

213. Metabolism (Formation/Degradation) of PheTrpLeu
   2 H2O + Phenylalanyl-Tryptophanyl-Leucine <=> leucine + phenylalanine + tryptophan  (cytosol)

214. Metabolism (Formation/Degradation) of TrpLeuVal
   2 H2O + Tryptophanyl-Leucyl-Valine <=> leucine + tryptophan + valine  (cytosol)

215. Metabolism (Formation/Degradation) of TrpProLeu
   2 H2O + Tryptophanyl-Prolyl-Leucine <=> leucine + proline + tryptophan  (cytosol)

216. Metabolism (Formation/Degradation) of ValLeuPhe
   2 H2O + Valyl-Leucyl-Phenylalanine <=> leucine + phenylalanine + valine  (cytosol)

217. Metabolism (Formation/Degradation) of MetTrpPhe
   2 H2O + Methionyl-Tryptophanyl-Phenylalanine <=> methionine + phenylalanine + tryptophan  (cytosol)

218. Metabolism (Formation/Degradation) of ThrtyrMet
   2 H2O + Threonyl-Tyrosyl-Methionine <=> methionine + threonine + tyrosine  (cytosol)

219. Metabolism (Formation/Degradation) of TrpMetVal
   2 H2O + Tryptophanyl-Methionyl-Valine <=> methionine + tryptophan + valine  (cytosol)

220. Metabolism (Formation/Degradation) of TyrValMet
   2 H2O + Tyrosyl-Valyl-Methionine <=> methionine + tyrosine + valine  (cytosol)

221. Metabolism (Formation/Degradation) of Phetyr
   H2O + Phenylalanyl-Tyrosine <=> phenylalanine + tyrosine  (cytosol)

222. Metabolism (Formation/Degradation) of PhePhe
   H2O + Phenylalanyl-Phenylalanine <=> 2 phenylalanine  (cytosol)

223. Metabolism (Formation/Degradation) of PheSerTrp
   2 H2O + Phenylalanyl-Seryl-Tryptophan <=> phenylalanine + serine + tryptophan  (cytosol)

224. Metabolism (Formation/Degradation) of ProPhe
   H2O + Prolyl-Phenylalanine <=> phenylalanine + proline  (cytosol)

225. Metabolism (Formation/Degradation) of TrpPhe
   H2O + Tryptophanyl-Phenylalanine <=> phenylalanine + tryptophan  (cytosol)

226. Metabolism (Formation/Degradation) of TyrPhetyr
   2 H2O + Tyrosyl-Phenylalanyl-Tyrosine <=> phenylalanine + 2 tyrosine  (cytosol)

227. Metabolism (Formation/Degradation) of TyrTrpPhe
   2 H2O + Tyrosyl-Tryptophanyl-Phenylalanine <=> phenylalanine + tryptophan + tyrosine  (cytosol)

228. Metabolism (Formation/Degradation) of ValTrpPhe
   2 H2O + Valyl-Tryptophanyl-Phenylalanine <=> phenylalanine + tryptophan + valine  (cytosol)

229. Metabolism (Formation/Degradation) of ProTrpThr
   2 H2O + Prolyl-Tryptophanyl-Threonine <=> proline + threonine + tryptophan  (cytosol)

230. Metabolism (Formation/Degradation) of ProProPro
   2 H2O + Prolyl-Prolyl-Proline <=> 3 proline  (cytosol)

231. Metabolism (Formation/Degradation) of TrpProVal
   2 H2O + Tryptophanyl-Prolyl-Valine <=> proline + tryptophan + valine  (cytosol)

232. Metabolism (Formation/Degradation) of ValProTrp
   2 H2O + Valyl-Prolyl-Tryptophan <=> proline + tryptophan + valine  (cytosol)

233. Metabolism (Formation/Degradation) of TrpGlyLeu
   tryptophan + Glycylleucine <=> H2O + Tryptophanyl-Glycyl-Leucine  (cytosol)

234. Metabolism (Formation/Degradation) of TrpGlyPhe
   tryptophan + Glycyl-Phenylalanine <=> H2O + Tryptophanyl-Glycyl-Phenylalanine  (cytosol)

235. Metabolism (Formation/Degradation) of TrpProGly
   tryptophan + L-Prolinylglycine <=> H+ + H2O + Tryptophanyl-Prolyl-Glycine  (cytosol)

236. Metabolism (Formation/Degradation) of TrpSertyr
   2 H2O + Tryptophanyl-Seryl-Tyrosine <=> serine + tryptophan + tyrosine  (cytosol)

237. Metabolism (Formation/Degradation) of TrpThrtyr
   2 H2O + Tryptophanyl-Threonyl-Tyrosine <=> threonine + tryptophan + tyrosine  (cytosol)

238. Metabolism (Formation/Degradation) of TyrThr
   H2O + Tyrosyl-Threonine <=> threonine + tyrosine  (cytosol)

239. Metabolism (Formation/Degradation) of Trptyrtyr
   2 H2O + Tryptophanyl-Tyrosyl-Tyrosine <=> tryptophan + 2 tyrosine  (cytosol)

240. Metabolism (Formation/Degradation) of ValTrpVal
   2 H2O + Valyl-Tryptophanyl-Valine <=> tryptophan + 2 valine  (cytosol)

241. Metabolism (Formation/Degradation) of ValVal
   H2O + Valyl-Valine <=> 2 valine  (cytosol)

242. Metabolism (Formation/Degradation) of Tyrtyr
   H2O + Tyrosyl-Tyrosine <=> 2 tyrosine  (cytosol)

Subsystem: Peptide metabolism